2014_5_15_model (marichards/methanococcus): genome-scale metabolic model of an organism or community that the file does not name
File 2014_5_15_model.mat in the GitHub repository marichards/methanococcus.
M_maripaludis_probanno.xml

The model has 732 reactions, 735 metabolites and 404 genes. Metabolites by compartment: cytosol 695, extracellular space 40.
The model file names no subsystems; reactions are grouped by the subsystem or pathway that their identifiers have in BiGG, VMH, KEGG or MetaCyc, so a group may be only a fragment of its pathway.

Subsystems (reactions, genes):
- Reactions with no subsystem: 218, 99
- Transport: 54, 49
- Exchange and demand reactions: 44, 0
- Porphyrin and chlorophyll metabolism: 41, 31
- Purine metabolism: 31, 25
- Pyrimidine metabolism: 28, 24
- Phenylalanine, tyrosine and tryptophan biosynthesis: 19, 17
- Glycine, serine and threonine metabolism: 18, 14
- Lipopolysaccharide biosynthesis: 18, 4
- Cysteine and methionine metabolism: 16, 13
- Glycolysis / Gluconeogenesis: 15, 16
- Ubiquinone and other terpenoid-quinone biosynthesis: 15, 8
- Methane metabolism: 11, 29
- Pantothenate and CoA biosynthesis: 11, 9
- Arginine and proline metabolism: 11, 7
- Histidine metabolism: 10, 12
- Terpenoid backbone biosynthesis: 10, 5
- Riboflavin metabolism: 9, 4
- Valine, leucine and isoleucine biosynthesis: 9, 8
- Nicotinate and nicotinamide metabolism: 9, 6
- Lysine biosynthesis: 9, 5
- Alanine, aspartate and glutamate metabolism: 8, 15
- Amino sugar and nucleotide sugar metabolism: 8, 5
- Folate biosynthesis: 7, 3
- Thiamine metabolism: 6, 4
- Pentose phosphate pathway: 5, 6
- Glutathione metabolism: 5, 5
- Citrate cycle (TCA cycle): 4, 6
- Peptidoglycan biosynthesis: 4, 4
- Propanoate metabolism: 4, 1
- Biotin metabolism: 4, 4
- Streptomycin biosynthesis: 4, 2
- Valine, leucine and isoleucine degradation: 3, 1
- Vitamin B6 metabolism: 3, 3
- One carbon pool by folate: 3, 1
- D-Glutamine and D-glutamate metabolism: 3, 0
- Lysine degradation: 2, 1
- superpathway of chorismate metabolism: 2, 1
- D-Alanine metabolism: 2, 1
- Glycerolipid metabolism: 2, 1
- Glyoxylate and dicarboxylate metabolism: 2, 3
- Pyruvate metabolism: 2, 2
- long-chain fatty acid activation: 2, 1
- Pentose and glucuronate interconversions: 2, 2
- Fructose and mannose metabolism: 2, 3
- Fatty acid biosynthesis: 2, 2
- Nitrogen metabolism: 2, 1
- Lipid A-core biosynthesis (E. coli K-12): 2, 0
- Taurine and hypotaurine metabolism: 2, 0
- beta-Alanine metabolism: 2, 1
- Benzoate degradation: 1, 2
- Selenocompound metabolism: 1, 1
- Butanoate metabolism: 1, 1
- Carbon fixation in photosynthetic organisms: 1, 2
- superpathway of purine nucleotides de novo biosynthesis II: 1, 1
- superpathway of histidine, purine, and pyrimidine biosynthesis: 1, 2
- Synthesis and degradation of ketone bodies: 1, 1
- Galactose metabolism: 1, 1
- Phenylalanine metabolism: 1, 3
- Polyketide sugar unit biosynthesis: 1, 1
- aerobic respiration I (cytochrome c): 1, 2
- enterobacterial common antigen biosynthesis: 1, 1
- rubber biosynthesis: 1, 1
- Carbon fixation pathways in prokaryotes: 1, 2
- (aminomethyl)phosphonate degradation: 1, 1
- aminopropanol phosphate biosynthesis II: 1, 0
- Tropane, piperidine and pyridine alkaloid biosynthesis: 1, 0
- Sulfur metabolism: 1, 1
- heptadecane biosynthesis: 1, 0
- L-lysine biosynthesis I: 1, 1
- L-isoleucine degradation I: 1, 1
- L-leucine degradation I: 1, 0
- Glycerophospholipid metabolism: 1, 0
- superpathway of (Kdo)2-lipid A biosynthesis: 1, 1
- ophiobolin F biosynthesis: 1, 1
- Fatty Acid Degradation: 1, 1
- Exchange: 1, 0

Biomass reaction GramNegativeBiomass auto biomass: 0.246697 L-Arginine + 0.00309647 CoA + 0.127801 L-Methionine + 35.5403 H2O + 0.427934 L-Alanine + 0.211073 L-Threonine + 0.00309647 NADP + 0.00309647 Mg + 0.00309647 Menaquinone_8 + 0.00309647 NAD + 0.00309647 Riboflavin + 40.1102 ATP + 0.200831 L-Aspartate + 0.50987 Glycine + 0.285438 L-Lysine + 0.179456 L-Serine + 0.00309647 Siroheme + 0.00309647 Fe2 + 0.0841036 CTP + 0.135407 GTP + 0.00309647 Putrescine + 0.00309647 Spermidine + 0.219088 L-Glutamate + 0.219088 L-Glutamine + 0.0214393 dATP + 0.0761465 L-Cysteine + 0.0214393 TTP + 0.375389 L-Leucine + 0.00309647 K + 0.00309647 S-Adenosyl-L-methionine + Protein_biosynthesis + 0.0908319 UTP + 0.120677 L-Tyrosine + DNA_replication + 0.00309647 Co2 + 0.200831 L-Asparagine + 0.00309647 FAD + 0.00309647 Ubiquinone-8 + 0.0250106 Bactoprenyl_diphosphate + 0.0472019 L-Tryptophan + 0.0106076 dCTP + 0.00309647 Pyridoxal_phosphate + 0.184355 L-Proline + 0.00309647 TPP + RNA_transcription + 0.241799 L-Isoleucine + 0.154519 L-Phenylalanine + 0.0106076 dGTP + 0.0792636 L-Histidine + 0.00309647 Cl- + 0.352233 L-Valine + 0.00309647 Sulfate + 0.00309647 2-Demethylmenaquinone_8 + 0.00309647 fe3 + 0.00309647 Mn2 + 0.0250106 Peptidoglycan_polymer_n_subunits + 0.010648 Isoheptadecanoylcardiolipin_B._subtilis + 0.010648 Stearoylcardiolipin_B._subtilis + 0.00309647 Cu2 + 0.010648 Diisoheptadecanoylphosphatidylethanolamine + 0.010648 Diisoheptadecanoylphosphatidylglycerol + 0.00309647 GSH + 0.010648 Dianteisoheptadecanoylphosphatidylethanolamine + 0.00309647 Ca2 + 0.010648 Dianteisoheptadecanoylphosphatidylglycerol + 0.00309647 5-Methyltetrahydrofolate + 0.00309647 Tetrahydrofolate + 0.0250106 core_oligosaccharide_lipid_A + 0.010648 Phosphatidylglycerol_dioctadecanoyl + 0.00309647 Calomide + 0.010648 Anteisoheptadecanoylcardiolipin_B._subtilis + 0.00309647 ACP + 0.010648 phosphatidylethanolamine_dioctadecanoyl + 0.00309647 10-Formyltetrahydrofolate + 0.00309647 Heme + 0.00309647 Zn2 => 40 H + 39.9969 Phosphate + 40 ADP + 0.484612 PPi + 0.00309647 Dimethylbenzimidazole + 0.00309647 apo-ACP + Biomass + 0.0250106 Peptidoglycan_polymer_n-1_subunits + 0.00309647 Cobinamide